A KEGG organism pathway
Organism: Salmonella enterica subsp. enterica serovar Javiana (Prokaryotes > Bacteria > Enterobacteria > Salmonella)
Genes are placed on KEGG's reference pathway by orthology. The organism may not use every step.

Reactions
- Geraniol => Geranial. Geraniol + NADP+ <=> Geranial + NADPH + H+ (R03581, EC 1.1.1.183). Catalysed by alcohol/geraniol dehydrogenase (NADP+): CFSAN001992_11540.
- 7-Methyl-3-oxo-6-octenoyl-CoA => 5-Methylhex-4-enoyl-CoA. 7-Methyl-3-oxo-6-octenoyl-CoA + CoA <=> 5-Methylhex-4-enoyl-CoA + Acetyl-CoA (R08091, EC 2.3.1.16). Catalysed by acetyl-CoA acyltransferase: fadA (CFSAN001992_13775), fadI (CFSAN001992_21640).
- (2E)-5-Methylhexa-2,4-dienoyl-CoA => 3-Hydroxy-5-methylhex-4-enoyl-CoA. (2E)-5-Methylhexa-2,4-dienoyl-CoA + H2O <=> 3-Hydroxy-5-methylhex-4-enoyl-CoA (R08093, EC 4.2.1.17). Catalysed by 3-hydroxyacyl-CoA dehydrogenase / enoyl-CoA hydratase / 3-hydroxybutyryl-CoA epimerase: fadJ (CFSAN001992_21645); 3-hydroxyacyl-CoA dehydrogenase / enoyl-CoA hydratase / 3-hydroxybutyryl-CoA epimerase / enoyl-CoA isomerase: fadB (CFSAN001992_13770).
- 3-Hydroxy-5-methylhex-4-enoyl-CoA => 5-Methyl-3-oxo-4-hexenoyl-CoA. 3-Hydroxy-5-methylhex-4-enoyl-CoA + NAD+ <=> 5-Methyl-3-oxo-4-hexenoyl-CoA + NADH + H+ (R08094, EC 1.1.1.35). Catalysed by 3-hydroxyacyl-CoA dehydrogenase / enoyl-CoA hydratase / 3-hydroxybutyryl-CoA epimerase: fadJ; 3-hydroxyacyl-CoA dehydrogenase / enoyl-CoA hydratase / 3-hydroxybutyryl-CoA epimerase / enoyl-CoA isomerase: fadB.
- 5-Methyl-3-oxo-4-hexenoyl-CoA => 3-Methylcrotonyl-CoA. 5-Methyl-3-oxo-4-hexenoyl-CoA + CoA <=> 3-Methylcrotonyl-CoA + Acetyl-CoA (R08095, EC 2.3.1.16). Catalysed by acetyl-CoA acyltransferase: fadA, fadI.
- cis-2-Methyl-5-isopropylhexa-2,5-dienoyl-CoA => 3-Hydroxy-2,6-dimethyl-5-methylene-heptanoyl-CoA. cis-2-Methyl-5-isopropylhexa-2,5-dienoyl-CoA + H2O <=> 3-Hydroxy-2,6-dimethyl-5-methylene-heptanoyl-CoA (R06411, EC 4.2.1.17). Catalysed by 3-hydroxyacyl-CoA dehydrogenase / enoyl-CoA hydratase / 3-hydroxybutyryl-CoA epimerase: fadJ; 3-hydroxyacyl-CoA dehydrogenase / enoyl-CoA hydratase / 3-hydroxybutyryl-CoA epimerase / enoyl-CoA isomerase: fadB.
- trans-2-Methyl-5-isopropylhexa-2,5-dienoyl-CoA => 3-Hydroxy-2,6-dimethyl-5-methylene-heptanoyl-CoA. trans-2-Methyl-5-isopropylhexa-2,5-dienoyl-CoA + H2O <=> 3-Hydroxy-2,6-dimethyl-5-methylene-heptanoyl-CoA (R06412, EC 4.2.1.17). Catalysed by 3-hydroxyacyl-CoA dehydrogenase / enoyl-CoA hydratase / 3-hydroxybutyryl-CoA epimerase: fadJ; 3-hydroxyacyl-CoA dehydrogenase / enoyl-CoA hydratase / 3-hydroxybutyryl-CoA epimerase / enoyl-CoA isomerase: fadB.
- Nerol => cis-Citral. Nerol + NADP+ <=> cis-Citral + NADPH + H+ (R08083, EC 1.1.1.183). Catalysed by alcohol/geraniol dehydrogenase (NADP+): CFSAN001992_11540.

This pathway is Pinene, camphor and geraniol degradation - Salmonella enterica subsp. enterica serovar Javiana.
KEGG pathway senj00907
Class: Metabolism > Metabolism of terpenoids and polyketides
